Aminosugar metabolism in Staphylococcus aureus M0177
Subsystem of AGORA2 Staphylococcus aureus M0177, a genome-scale metabolic model of Staphylococcus aureus M0177, version 2.01. It holds 13 reactions and 16 genes.

1. N-Acetylneuraminate lyase, EC 4.1.3.3
   N-acetylneuraminate => N-acetyl-D-mannosamine + Pyruvate  (cytosol)
   Genes: UG9_RS16650

2. N-Acetyl-D-Mannosamine Kinase, EC 2.7.1.60
   N-acetyl-D-mannosamine + ATP => N-acetyl-D-mannosamine 6-phosphate(2-) + ADP + H+  (cytosol)
   Genes: UG9_RS16655

3. N-acetylmannosamine 6-phosphate epimerase, EC 5.1.3.9
   N-acetyl-D-mannosamine 6-phosphate(2-) <=> N-acetyl-D-glucosamine 6-phosphate(2-)  (cytosol)
   Genes: UG9_RS16665

4. N-Acetylglucosamine-6-Phosphate Deacetylase, EC 3.5.1.25
   N-acetyl-D-glucosamine 6-phosphate(2-) + H2O => Acetate + D-Glucosamine 6-phosphate  (cytosol)
   Genes: UG9_RS05155

5. Glucosamine-6-Phosphate Deaminase, EC 3.5.99.6
   D-Glucosamine 6-phosphate + H2O => D-Fructose 6-phosphate + Ammonium  (cytosol)
   Genes: UG9_RS04520

6. Glutamine-Fructose-6-Phosphate Transaminase, EC 2.6.1.16
   D-Fructose 6-phosphate + L-glutamine => D-Glucosamine 6-phosphate + L-glutamate  (cytosol)
   Genes: 1158513.3.1657.peg

7. UDP-N-acetyl-D-glucosamine 2-epimerase (Hydrolysis), EC 3.2.1.183, 5.1.3.14, 5.1.3.7
   H2O + UDP-N-acetyl-alpha-D-glucosamine(2-) <=> N-acetyl-D-mannosamine + H+ + UDP  (cytosol)
   Genes: UG9_RS12225 or UG9_RS15915 or UG9_RS15870

8. UDP-N-Acetylglucosamine Diphosphorylase, EC 2.7.7.23
   N-Acetyl-D-glucosamine 1-phosphate + H+ + UTP => Diphosphate + UDP-N-acetyl-alpha-D-glucosamine(2-)  (cytosol)
   Genes: 1158513.3.20_5_4.peg

9. UDP-N-acetylglucosamine 2-epimerase, EC 5.1.3.14
   UDP-N-acetyl-alpha-D-glucosamine(2-) <=> UDP-N-acetyl-D-mannosamine  (cytosol)
   Genes: UG9_RS15915 or UG9_RS12225 or UG9_RS15870

10. beta-1,4-N-acetylmannosaminyltransferase, EC 2.4.1.187
   UDP-N-acetyl-D-mannosamine + Undecaprenyl diphospho N-acetyl-glucosamine <=> N-Acetyl-beta-D-mannosaminyl-1,4-N-acetyl-D- glucosaminyldiphosphoundecaprenol + H+ + UDP  (cytosol)
   Genes: UG9_RS04835

11. UDP-N-acetyl-D-mannosamine oxidoreductase, EC 1.1.1.336
   H2O + 2 NAD+ + UDP-N-acetyl-D-mannosamine => 3 H+ + 2 NADH + UDP-N-acetyl-D-mannosaminouronate  (cytosol)
   Genes: UG9_RS15910

12. UDP-N-Acetylglucosamine 4-Epimerase, EC 5.1.3.7
   UDP-N-acetyl-alpha-D-glucosamine(2-) <=> UDP-N-acetyl-D-galactosamine(2-)  (cytosol)
   Genes: UG9_RS15730 or UG9_RS15905

13. UDP-N-acetylglucosamine 1-carboxyvinyltransferase (EC 2.5.1.7)
   Phosphoenolpyruvate + UDP-N-acetyl-alpha-D-glucosamine(2-) <=> phosphate + UDP-N-acetyl-3-O-(1-carboxyvinyl)-D-glucosamine  (cytosol)
   Genes: UG9_RS12170 or UG9_RS12290